# Cardiolipin Biosynthesis CL(18:1(11Z)/18:1(9Z)/18:1(11Z)/18:2(9Z,12Z)) (SMP0094077, PW095098)

Organism: Rattus norvegicus
Category: Metabolite Pathway / Metabolic

## Description
Cardiolipin (CL) is an important component of the inner mitochondrial membrane where it constitutes about 20% of the total lipid composition. It is essential for the optimal function of numerous enzymes that are involved in mitochondrial energy metabolism (Wikipedia). Cardiolipin biosynthesis occurs mainly in the mitochondria, but there also exists an alternative synthesis route for CDP-diacylglycerol that takes place in the endoplasmic reticulum. This second route may supplement this pathway. All membrane-localized enzymes are coloured dark green in the image. First, dihydroxyacetone phosphate (or glycerone phosphate) from glycolysis is used by the cytosolic enzyme glycerol-3-phosphate dehydrogenase [NAD(+)] to synthesize sn-glycerol 3-phosphate. Second, the mitochondrial outer membrane enzyme glycerol-3-phosphate acyltransferase esterifies an acyl-group to the sn-1 position of sn-glycerol 3-phosphate to form 1-acyl-sn-glycerol 3-phosphate (lysophosphatidic acid or LPA). Third, the enzyme 1-acyl-sn-glycerol-3-phosphate acyltransferase converts LPA into phosphatidic acid (PA or 1,2-diacyl-sn-glycerol 3-phosphate) by esterifying an acyl-group to the sn-2 position of the glycerol backbone. PA is then transferred to the inner mitochondrial membrane to continue cardiolipin synthesis. Fourth, magnesium-dependent phosphatidate cytidylyltransferase catalyzes the conversion of PA into CDP-diacylglycerol. Fifth, CDP-diacylglycerol--glycerol-3-phosphate 3-phosphatidyltransferase synthesizes phosphatidylglycerophosphate (PGP). Sixth, phosphatidylglycerophosphatase and protein-tyrosine phosphatase dephosphorylates PGP to form phosphatidylglycerol (PG). Last, cardiolipin synthase catalyzes the synthesis of cardiolipin by transferring a phosphatidyl group from a second CDP-diacylglycerol to PG. It requires a divalent metal cation cofactor.

## Reactions and transport
1. NADH + Dihydroxyacetone phosphate + Hydrogen Ion => NAD + Glycerol 3-phosphate; catalysed by Glycerol-3-phosphate dehydrogenase [NAD(+)], cytoplasmic (Gpd1l)
2. Glycerol 3-phosphate + cis-Vaccenoyl-CoA => Coenzyme A + LPA(18:1(11Z)/0:0); catalysed by Glycerol-3-phosphate acyltransferase 2, mitochondrial (Gpat2)
3. Oleoyl-CoA + LPA(18:1(11Z)/0:0) => Coenzyme A + PA(18:1(11Z)/18:1(9Z)); catalysed by 1-acylglycerol-3-phosphate O-acyltransferase 1
4. Transport: PA(18:1(11Z)/18:1(9Z)) [Mitochondrial Outer Membrane] => PA(18:1(11Z)/18:1(9Z)) [Mitochondrial Inner Membrane]
5. Cytidine triphosphate + PA(18:1(11Z)/18:1(9Z)) => CDP-DG(18:1(11Z)/18:1(9Z)) + Pyrophosphate; catalysed by Phosphatidate cytidylyltransferase (Cds2); EC 2.7.7.41
6. CDP-DG(18:1(11Z)/18:1(9Z)) + Glycerol 3-phosphate => Cytidine monophosphate + PGP(18:1(11Z)/18:1(9Z)); catalysed by CDP-diacylglycerol--glycerol-3-phosphate 3-phosphatidyltransferase (Pgs1); EC 2.7.8.5
7. PGP(18:1(11Z)/18:1(9Z)) + Water => PG(18:1(11Z)/18:1(9Z)) + Phosphate; catalysed by Phosphatidylglycerophosphatase and protein-tyrosine phosphatase 1 (Ptpmt1)
8. CDP-DG(18:1(11Z)/18:2(9Z,12Z)) + PG(18:1(11Z)/18:1(9Z)) => Cytidine monophosphate + CL(18:1(11Z)/18:1(9Z)/18:1(11Z)/18:2(9Z,12Z)); catalysed by Cardiolipin synthase (CMP-forming) (Crls1)

## Linked pathways
Glycolysis via Dihydroxyacetone phosphate

## Proteins
Phosphatidate cytidylyltransferase (Cds2, G3V8W2); Phosphatidylglycerophosphatase and protein-tyrosine phosphatase 1 (Ptpmt1, G3V7B6); CDP-diacylglycerol--glycerol-3-phosphate 3-phosphatidyltransferase (Pgs1, D4A5W8); Cardiolipin synthase (CMP-forming) (Crls1, Q5U2V5); Glycerol-3-phosphate dehydrogenase [NAD(+)] (Gpd1l, D3ZAP9); Glycerol-3-phosphate acyltransferase 2, mitochondrial (Gpat2, D3ZI76); 1-acylglycerol-3-phosphate O-acyltransferase 1

## Metabolites
CDP-DG(18:1(11Z)/18:1(9Z)); CDP-DG(18:1(11Z)/18:2(9Z,12Z)); CL(18:1(11Z)/18:1(9Z)/18:1(11Z)/18:2(9Z,12Z)); Coenzyme A; Cytidine monophosphate; Cytidine triphosphate; Dihydroxyacetone phosphate; Glycerol 3-phosphate; Hydrogen Ion; LPA(18:1(11Z)/0:0); NAD; NADH; Oleoyl-CoA; PA(18:1(11Z)/18:1(9Z)); PG(18:1(11Z)/18:1(9Z)); PGP(18:1(11Z)/18:1(9Z)); Phosphate; Pyrophosphate; Water; cis-Vaccenoyl-CoA

## References
PMID 15057822, PMID 22673903, PMID 15489334, PMID 15632090